One subsystem of Path2Models BMID000000141253, a genome-scale metabolic model of Sodalis glossinidius (strain morsitans): 1 reaction and 4 genes.
The model assigns no subsystems; reactions are grouped by the KEGG pathway of their KEGG reaction, so a group may be only a fragment of its pathway. Arrows are two-way because the pipeline did not curate directions.

reaction | equation | compartment | EC | gene rule | PMID
Acetyl-CoA:carbon-dioxide ligase (ADP-forming) | H(+) + malonyl-CoA(5-) + ADP + phosphate <=> acetyl-CoA(4-) + ATP + bicarbonate | intracellular | 6.4.1.2 | SG0152 or SG0153 or SG1617 or SG1927 | -

Subsystem: Tetracycline biosynthesis